A KEGG organism pathway
Organism: Paenibacillus polymyxa SQR-21 (Prokaryotes > Bacteria > Bacilli > Paenibacillus) (part 8 of 8)
Genes are placed on KEGG's reference pathway by orthology. The organism may not use every step.

Further reactions:
  L-Asparagine <=> L-Aspartate. ATP + L-Aspartate + L-Glutamine + H2O <=> AMP + Diphosphate + L-Asparagine + L-Glutamate (R00578, EC 6.3.5.4). Catalysed by asparagine synthase (glutamine-hydrolysing): asnB (PPSQR21_012230), PPSQR21_039850, PPSQR21_045900.
  ITP <=> IMP. ITP + H2O <=> IMP + Diphosphate (R00720, EC 3.6.1.66). Catalysed by XTP/dITP diphosphohydrolase: PPSQR21_039860.
  ITP <=> IDP. ATP + IDP <=> ADP + ITP (R00722, EC 2.7.4.6). Catalysed by nucleoside-diphosphate kinase: ndk.
  Ethanol <=> Acetaldehyde. Ethanol + NADP+ <=> Acetaldehyde + NADPH + H+ (R00746, EC 1.1.1.2). Catalysed by alcohol dehydrogenase (NADP+): PPSQR21_009070, PPSQR21_030610.
  Ethanol <=> Acetaldehyde. Ethanol + NAD+ <=> Acetaldehyde + NADH + H+ (R00754, EC 1.1.1.1). Catalysed by S-(hydroxymethyl)glutathione dehydrogenase / alcohol dehydrogenase: PPSQR21_050400; acetaldehyde dehydrogenase / alcohol dehydrogenase: PPSQR21_030310; alcohol dehydrogenase, propanol-preferring: adhP, PPSQR21_025320.
  D-Ribose <=> D-Ribose 5-phosphate. ATP + D-Ribose <=> ADP + D-Ribose 5-phosphate (R01051, EC 2.7.1.15). Catalysed by ribokinase: PPSQR21_026460.
  ADP-ribose <=> D-Ribose 5-phosphate. ADP-ribose + H2O <=> AMP + D-Ribose 5-phosphate (R01054, EC 3.6.1.13, 3.6.1.-). Catalysed by ADP-ribose diphosphatase: mutT (PPSQR21_029720).
  Butanal <=> Butanoyl-CoA. Butanal + CoA + NAD+ <=> Butanoyl-CoA + NADH + H+ (R01172, EC 1.2.1.10). Catalysed by acetaldehyde dehydrogenase / alcohol dehydrogenase: PPSQR21_030310.
  O-Acetyl-L-homoserine <=> L-Homocysteine. O-Acetyl-L-homoserine + Hydrogen sulfide <=> L-Homocysteine + Acetate (R01287, EC 2.5.1.49). Catalysed by O-acetylhomoserine (thiol)-lyase: mET17.
  2-Oxosuccinamate <=> Oxaloacetate. 2-Oxosuccinamate + H2O <=> Oxaloacetate + Ammonia (R00348, EC 3.5.1.3). Catalysed by omega-amidase: PPSQR21_028470.
  Acyl-[acyl-carrier protein] <=> trans-2,3-Dehydroacyl-[acyl-carrier protein]. Acyl-[acyl-carrier protein] + NADP+ <=> trans-2,3-Dehydroacyl-[acyl-carrier protein] + NADPH + H+ (R01404, EC 1.3.1.10). Catalysed by enoyl-[acyl-carrier protein] reductase I: fabI.
  1,4-beta-D-Xylan <=> D-Xylose. D-Xylose + 1,4-beta-D-Xylan <=> 1,4-beta-D-Xylan + H2O (R01433, EC 3.2.1.37). Catalysed by xylan 1,4-beta-xylosidase: PPSQR21_025450, PPSQR21_033090; xylan 1,4-beta-xylosidase: PPSQR21_049510.
  D-Xylose <=> D-Xylulose (R01432, EC 5.3.1.5). Catalysed by xylose isomerase: xylA.
  Cob(I)alamin <=> Cobamide coenzyme. ATP + Cob(I)alamin <=> Triphosphate + Cobamide coenzyme (R01492, EC 2.5.1.17). Catalysed by cob(I)alamin adenosyltransferase: PPSQR21_015290.
  Deoxycytidine <=> dCMP. dCMP + H2O <=> Deoxycytidine + Orthophosphate (R01664, EC 3.1.3.5). Catalysed by 5'-nucleotidase / UDP-sugar diphosphatase: PPSQR21_011300.
  Deoxycytidine <=> dCMP. ATP + Deoxycytidine <=> ADP + dCMP (R01666, EC 2.7.1.74). Catalysed by deoxyadenosine/deoxycytidine kinase: PPSQR21_009210.
  Butanoic acid <=> Butanoyl-CoA. Butanoyl-CoA + Acetate <=> Butanoic acid + Acetyl-CoA (R01179, EC 2.8.3.8). Catalysed by acetate CoA/acetoacetate CoA-transferase alpha subunit: atoD; acetate CoA/acetoacetate CoA-transferase beta subunit: atoA.
  (R)-S-Lactoylglutathione <=> (R)-Lactate. (R)-S-Lactoylglutathione + H2O <=> Glutathione + (R)-Lactate (R01736, EC 3.1.2.6). Catalysed by hydroxyacylglutathione hydrolase: PPSQR21_042720.
  O-Acetyl-L-homoserine <=> L-Homoserine. Acetyl-CoA + L-Homoserine <=> CoA + O-Acetyl-L-homoserine (R01776, EC 2.3.1.31). Catalysed by homoserine O-succinyltransferase/O-acetyltransferase: metA.
  O-Acetyl-L-homoserine <=> L-Homocysteine. O-Acetyl-L-homoserine + Thiosulfate + Thioredoxin + H+ <=> L-Homocysteine + Sulfite + Thioredoxin disulfide + Acetate (R02026). Catalysed by cystathionine gamma-synthase: metC; O-acetylhomoserine (thiol)-lyase: mET17.
  Imidazole-4-acetaldehyde <=> Imidazole-4-acetate. Imidazole-4-acetaldehyde + NAD+ + H2O <=> Imidazole-4-acetate + NADH + H+ (R04065, EC 1.2.1.3). Catalysed by aldehyde dehydrogenase (NAD+): putA, PPSQR21_037100.
  N-Methylhistamine <=> Methylimidazole acetaldehyde. N-Methylhistamine + H2O + Oxygen <=> Methylimidazole acetaldehyde + Ammonia + Hydrogen peroxide (R04674, EC 1.4.3.4). Catalysed by monoamine oxidase: PPSQR21_025300.
  D-Mannitol 1-phosphate <=> D-Fructose 6-phosphate. D-Mannitol 1-phosphate + NAD+ <=> D-Fructose 6-phosphate + NADH + H+ (R00758, EC 1.1.1.17). Catalysed by mannitol-1-phosphate 5-dehydrogenase: PPSQR21_037740.
  (S)-Lactaldehyde <=> Methylglyoxal. (S)-Lactaldehyde + NADP+ <=> Methylglyoxal + NADPH + H+ (R02260, EC 1.1.1.283). Catalysed by methylglyoxal/glyoxal reductase: PPSQR21_002900, PPSQR21_008470.
  (S)-Lactaldehyde <=> Methylglyoxal. (S)-Lactaldehyde + NAD+ <=> Methylglyoxal + NADH + H+ (R10715, EC 1.1.1.6). Catalysed by glycerol dehydrogenase: PPSQR21_026120, PPSQR21_032970, PPSQR21_037470.
  Nicotinamide-beta-riboside <=> Nicotinamide. Nicotinamide-beta-riboside + Orthophosphate <=> Nicotinamide + alpha-D-Ribose 1-phosphate (R02294, EC 2.4.2.1). Catalysed by purine-nucleoside phosphorylase: pnp, PPSQR21_029660; purine-nucleoside phosphorylase: deoD.
  Nicotinamide-beta-riboside <=> Nicotinamide D-ribonucleotide. Nicotinamide D-ribonucleotide + H2O <=> Nicotinamide-beta-riboside + Orthophosphate (R02323, EC 3.1.3.5). Catalysed by 5'-nucleotidase / UDP-sugar diphosphatase: PPSQR21_011300.
  Nicotinamide D-ribonucleotide <=> NAD+. ATP + Nicotinamide D-ribonucleotide <=> Diphosphate + NAD+ (R00137, EC 2.7.7.18). Catalysed by nicotinate-nucleotide adenylyltransferase: nadD.
  L-Rhamnose <=> L-Rhamnulose (R02437, EC 5.3.1.14). Catalysed by L-rhamnose isomerase: rhaA (PPSQR21_050080); L-rhamnose isomerase / sugar isomerase: PPSQR21_022400.
  L-Rhamnulose <=> L-Rhamnulose 1-phosphate. ATP + L-Rhamnulose <=> ADP + L-Rhamnulose 1-phosphate (R03014, EC 2.7.1.5). Catalysed by rhamnulokinase: PPSQR21_022410, PPSQR21_050070.
  L-Rhamnulose 1-phosphate <=> Glycerone phosphate. L-Rhamnulose 1-phosphate <=> Glycerone phosphate + (S)-Lactaldehyde (R02263, EC 4.1.2.19). Catalysed by rhamnulose-1-phosphate aldolase: PPSQR21_050090.
  Deoxycytidine <=> Deoxyuridine. Deoxycytidine + H2O <=> Deoxyuridine + Ammonia (R02485, EC 3.5.4.5). Catalysed by cytidine deaminase: cdd.
  Deoxyuridine <=> dUMP. ATP + Deoxyuridine <=> ADP + dUMP (R02099, EC 2.7.1.21). Catalysed by thymidine kinase: tdk.
  Deoxyuridine <=> dUMP. dUMP + H2O <=> Deoxyuridine + Orthophosphate (R02102, EC 3.1.3.5). Catalysed by 5'-nucleotidase / UDP-sugar diphosphatase: PPSQR21_011300.
  Deoxyuridine <=> Uracil. Deoxyuridine + Orthophosphate <=> Uracil + 2-Deoxy-D-ribose 1-phosphate (R02484, EC 2.4.2.2, 2.4.2.1). Catalysed by pyrimidine-nucleoside phosphorylase: deoA; purine-nucleoside phosphorylase: pnp, PPSQR21_029660; purine-nucleoside phosphorylase: deoD.
  Mannitol <=> D-Mannitol 1-phosphate. Protein N(pi)-phospho-L-histidine + Mannitol <=> Protein histidine + D-Mannitol 1-phosphate (R02704, EC 2.7.1.197). Catalysed by mannitol PTS system EIIA component: mtlA (PPSQR21_037750); mannitol PTS system EIICBA or EIICB component: PPSQR21_037770.
  beta-D-Fructose 6-phosphate <=> alpha-D-Glucose 6-phosphate. alpha-D-Glucose 6-phosphate <=> beta-D-Fructose 6-phosphate (R02740, EC 5.3.1.9). Catalysed by glucose-6-phosphate isomerase: pgi.
  2-Deoxy-D-ribose 1-phosphate <=> 2-Deoxy-D-ribose 5-phosphate (R02749, EC 5.4.2.7). Catalysed by phosphopentomutase: deoB, PPSQR21_044010.
  2-Deoxy-D-ribose 5-phosphate <=> D-Glyceraldehyde 3-phosphate. 2-Deoxy-D-ribose 5-phosphate <=> D-Glyceraldehyde 3-phosphate + Acetaldehyde (R01066, EC 4.1.2.4). Catalysed by deoxyribose-phosphate aldolase: deoC (PPSQR21_044040).
  2-Deoxy-D-ribose 5-phosphate <=> Deoxyribose. 2-Deoxy-D-ribose 5-phosphate + ADP <=> Deoxyribose + ATP (R02750, EC 2.7.1.15). Catalysed by ribokinase: PPSQR21_026460.
  3-Oxoacyl-[acyl-carrier protein] <=> (3R)-3-Hydroxyacyl-[acyl-carrier protein]. (3R)-3-Hydroxyacyl-[acyl-carrier protein] + NADP+ <=> 3-Oxoacyl-[acyl-carrier protein] + NADPH + H+ (R02767, EC 1.1.1.100). Catalysed by 3-oxoacyl-[acyl-carrier protein] reductase: PPSQR21_009050, PPSQR21_019270, PPSQR21_020340, PPSQR21_026490, PPSQR21_041450, PPSQR21_050240, PPSQR21_050280.
  (3R)-3-Hydroxyacyl-[acyl-carrier protein] <=> trans-2,3-Dehydroacyl-[acyl-carrier protein]. (3R)-3-Hydroxyacyl-[acyl-carrier protein] <=> trans-2,3-Dehydroacyl-[acyl-carrier protein] + H2O (R10208, EC 4.2.1.59). Catalysed by 3-hydroxyacyl-[acyl-carrier-protein] dehydratase: fabA, PPSQR21_046910.
  UDP-N-acetylmuramoyl-L-alanine <=> UDP-N-acetylmuramoyl-L-alanyl-D-glutamate. ATP + UDP-N-acetylmuramoyl-L-alanine + D-Glutamate <=> ADP + Orthophosphate + UDP-N-acetylmuramoyl-L-alanyl-D-glutamate (R02783, EC 6.3.2.9). Catalysed by UDP-N-acetylmuramoylalanine--D-glutamate ligase: murD (PPSQR21_033520).
  UDP-N-acetylmuramoyl-L-alanyl-gamma-D-glutamyl-L-lysine <=> UDPMurNAc(oyl-L-Ala-D-gamma-Glu-L-Lys-D-Ala-D-Ala). ATP + UDP-N-acetylmuramoyl-L-alanyl-gamma-D-glutamyl-L-lysine + D-Alanyl-D-alanine <=> ADP + Orthophosphate + UDPMurNAc(oyl-L-Ala-D-gamma-Glu-L-Lys-D-Ala-D-Ala) (R04573, EC 6.3.2.10). Catalysed by UDP-N-acetylmuramoyl-tripeptide--D-alanyl-D-alanine ligase: murF.
  UDPMurNAc(oyl-L-Ala-D-gamma-Glu-L-Lys-D-Ala-D-Ala) <=> MurAc(oyl-L-Ala-D-gamma-Glu-L-Lys-D-Ala-D-Ala)-diphospho-undecaprenol. UDPMurNAc(oyl-L-Ala-D-gamma-Glu-L-Lys-D-Ala-D-Ala) + di-trans,poly-cis-Undecaprenyl phosphate <=> UMP + MurAc(oyl-L-Ala-D-gamma-Glu-L-Lys-D-Ala-D-Ala)-diphospho-undecaprenol (R05629, EC 2.7.8.13). Catalysed by phospho-N-acetylmuramoyl-pentapeptide-transferase: rfe.
  MurAc(oyl-L-Ala-D-gamma-Glu-L-Lys-D-Ala-D-Ala)-diphospho-undecaprenol <=> Undecaprenyl-diphospho-N-acetylmuramoyl-(N-acetylglucosamine)-L-alanyl-gamma-D-glutamyl-L-lysyl-D-alanyl-D-alanine. MurAc(oyl-L-Ala-D-gamma-Glu-L-Lys-D-Ala-D-Ala)-diphospho-undecaprenol + UDP-N-acetyl-alpha-D-glucosamine <=> Undecaprenyl-diphospho-N-acetylmuramoyl-(N-acetylglucosamine)-L-alanyl-gamma-D-glutamyl-L-lysyl-D-alanyl-D-alanine + UDP (R05662, EC 2.4.1.227). Catalysed by UDP-N-acetylglucosamine--N-acetylmuramyl-(pentapeptide) pyrophosphoryl-undecaprenol N-acetylglucosamine transferase: murG, PPSQR21_033500.
  XTP <=> Xanthosine 5'-phosphate. XTP + H2O <=> Xanthosine 5'-phosphate + Diphosphate (R02720, EC 3.6.1.66). Catalysed by XTP/dITP diphosphohydrolase: PPSQR21_039860.
  5-Hydroxyindoleacetaldehyde <=> Serotonin. Serotonin + H2O + Oxygen <=> 5-Hydroxyindoleacetaldehyde + Ammonia + Hydrogen peroxide (R02908, EC 1.4.3.4). Catalysed by monoamine oxidase: PPSQR21_025300.
  Pantetheine <=> Pantetheine 4'-phosphate. ATP + Pantetheine <=> ADP + Pantetheine 4'-phosphate (R02971, EC 2.7.1.33). Catalysed by type III pantothenate kinase: PPSQR21_000610.
  3-Mercaptolactate <=> Mercaptopyruvate. 3-Mercaptolactate + NAD+ <=> Mercaptopyruvate + NADH + H+ (R03104, EC 1.1.1.27). Catalysed by L-lactate dehydrogenase: mdh, PPSQR21_026220.
  UDP-N-acetylmuramoyl-L-alanine <=> UDP-N-acetylmuramate. ATP + UDP-N-acetylmuramate + L-Alanine <=> ADP + Orthophosphate + UDP-N-acetylmuramoyl-L-alanine (R03193, EC 6.3.2.8). Catalysed by UDP-N-acetylmuramate--alanine ligase: murC (PPSQR21_039140).
  O-Acetyl-L-homoserine <=> L-Cystathionine. O-Acetyl-L-homoserine + L-Cysteine <=> L-Cystathionine + Acetate (R03217, EC 2.5.1.48). Catalysed by cystathionine gamma-synthase: metC.
  4-Trimethylammoniobutanal <=> 4-Trimethylammoniobutanoate. 4-Trimethylammoniobutanal + NAD+ + H2O <=> 4-Trimethylammoniobutanoate + NADH + H+ (R03283, EC 1.2.1.3). Catalysed by aldehyde dehydrogenase (NAD+): putA, PPSQR21_037100.
  2-Carboxy-2,5-dihydro-5-oxofuran-2-acetate <=> 2-Oxo-2,3-dihydrofuran-5-acetate. 2-Carboxy-2,5-dihydro-5-oxofuran-2-acetate <=> 2-Oxo-2,3-dihydrofuran-5-acetate + CO2 (R03470, EC 4.1.1.44). Catalysed by 4-carboxymuconolactone decarboxylase: PPSQR21_017090.
  2',3'-Cyclic AMP <=> 3'-AMP. 2',3'-Cyclic AMP + H2O <=> 3'-AMP (R03537, EC 3.1.4.16). Catalysed by 2',3'-cyclic-nucleotide 2'-phosphodiesterase / 3'-nucleotidase: ushA (PPSQR21_004370), PPSQR21_043850; 2',3'-cyclic-nucleotide 2'-phosphodiesterase: PPSQR21_020460.
  3'-AMP <=> Adenosine. 3'-AMP + H2O <=> Adenosine + Orthophosphate (R01562, EC 3.1.3.6). Catalysed by 2',3'-cyclic-nucleotide 2'-phosphodiesterase / 3'-nucleotidase: ushA, PPSQR21_043850.
  2',3'-Cyclic UMP <=> 3'-UMP. 2',3'-Cyclic UMP + H2O <=> 3'-UMP (R03538, EC 3.1.4.16). Catalysed by 2',3'-cyclic-nucleotide 2'-phosphodiesterase / 3'-nucleotidase: ushA, PPSQR21_043850; 2',3'-cyclic-nucleotide 2'-phosphodiesterase: PPSQR21_020460.
  3'-UMP <=> Uridine. 3'-UMP + H2O <=> Uridine + Orthophosphate (R01877, EC 3.1.3.6). Catalysed by 2',3'-cyclic-nucleotide 2'-phosphodiesterase / 3'-nucleotidase: ushA, PPSQR21_043850.
  Carbamate <=> Carbamoyl phosphate. ATP + Carbamate <=> ADP + Carbamoyl phosphate (R01395, EC 6.3.5.5). Catalysed by carbamoyl-phosphate synthase large subunit: carB; carbamoyl-phosphate synthase small subunit: carA.
  L-Selenocysteine <=> L-Alanine + Hydrogen selenide. L-Selenocysteine + Reduced acceptor <=> Hydrogen selenide + L-Alanine + Acceptor (R03599, EC 4.4.1.16). Catalysed by cysteine desulfurase / selenocysteine lyase: csdA (PPSQR21_016300).
  Glutaminyl-tRNA <=> L-Glutamine. ATP + L-Glutamine + tRNA(Gln) <=> AMP + Diphosphate + Glutaminyl-tRNA (R03652, EC 6.1.1.18). Catalysed by glutaminyl-tRNA synthetase: PPSQR21_047440.
  Aminoacetone <=> Methylglyoxal. Aminoacetone + H2O + Oxygen <=> Methylglyoxal + Ammonia + Hydrogen peroxide (R02529, EC 1.4.3.4). Catalysed by monoamine oxidase: PPSQR21_025300.
  Phylloquinone <=> Phylloquinol. Phylloquinone + NADH + H+ <=> Phylloquinol + NAD+ (R03816, EC 1.6.5.2). Catalysed by NAD(P)H dehydrogenase (quinone): mdaB, PPSQR21_019040, PPSQR21_037120; NAD(P)H dehydrogenase (quinone): wrbA; NAD(P)H dehydrogenase (quinone): PPSQR21_050650.
  Glutaminyl-tRNA <=> L-Glutamyl-tRNA(Gln). Glutaminyl-tRNA + L-Glutamate + Orthophosphate + ADP <=> L-Glutamyl-tRNA(Gln) + L-Glutamine + ATP + H2O (R03905, EC 6.3.5.7). Catalysed by aspartyl-tRNA(Asn)/glutamyl-tRNA(Gln) amidotransferase subunit A: PPSQR21_034850, PPSQR21_042680; aspartyl-tRNA(Asn)/glutamyl-tRNA(Gln) amidotransferase subunit B: gatB (PPSQR21_042670); aspartyl-tRNA(Asn)/glutamyl-tRNA(Gln) amidotransferase subunit C: gatC (PPSQR21_042690).
  L-Glutamyl-tRNA(Gln) <=> L-Glutamate. ATP + L-Glutamate + tRNA(Gln) <=> AMP + Diphosphate + L-Glutamyl-tRNA(Gln) (R03651, EC 6.1.1.24). Catalysed by nondiscriminating glutamyl-tRNA synthetase: PPSQR21_045580.
  2',3'-Cyclic CMP <=> 3'-CMP. 2',3'-Cyclic CMP + H2O <=> 3'-CMP (R03929, EC 3.1.4.16). Catalysed by 2',3'-cyclic-nucleotide 2'-phosphodiesterase / 3'-nucleotidase: ushA, PPSQR21_043850; 2',3'-cyclic-nucleotide 2'-phosphodiesterase: PPSQR21_020460.
  3'-CMP <=> Cytidine. 3'-CMP + H2O <=> Cytidine + Orthophosphate (R02370, EC 3.1.3.6). Catalysed by 2',3'-cyclic-nucleotide 2'-phosphodiesterase / 3'-nucleotidase: ushA, PPSQR21_043850.
  alpha-D-Galactosyl-(1->4)-beta-D-galactosyl-(1->4)-beta-D-glucosyl-(1<->1)-ceramide <=> Lactosylceramide. alpha-D-Galactosyl-(1->4)-beta-D-galactosyl-(1->4)-beta-D-glucosyl-(1<->1)-ceramide + H2O <=> D-Galactose + Lactosylceramide (R03618, EC 3.2.1.22). Catalysed by alpha-galactosidase: celF; alpha-galactosidase: galA, PPSQR21_007560, PPSQR21_023880, PPSQR21_025620.
  5-Hydroxyindoleacetaldehyde <=> 5-Hydroxyindoleacetate. 5-Hydroxyindoleacetaldehyde + NAD+ + H2O <=> 5-Hydroxyindoleacetate + H+ + NADH (R04903, EC 1.2.1.3). Catalysed by aldehyde dehydrogenase (NAD+): putA, PPSQR21_037100.
  5-Hydroxykynurenamine <=> 4,6-Dihydroxyquinoline. 5-Hydroxykynurenamine + H2O + Oxygen <=> 4,6-Dihydroxyquinoline + Ammonia + Hydrogen peroxide + H2O (R04908, EC 1.4.3.4). Catalysed by monoamine oxidase: PPSQR21_025300.
  L-Selenocysteine <=> L-Selenocystathionine. O-Phosphorylhomoserine + L-Selenocysteine <=> L-Selenocystathionine + Orthophosphate (R04944, EC 2.5.1.48). Catalysed by cystathionine gamma-synthase: metC.
  L-Selenocystathionine <=> Selenohomocysteine. L-Selenocystathionine + H2O <=> Selenohomocysteine + Ammonia + Pyruvate (R04941, EC 4.4.1.13). Catalysed by cysteine-S-conjugate beta-lyase: PPSQR21_015380.
  Selenohomocysteine <=> L-Selenomethionine. Selenohomocysteine + 5-Methyltetrahydropteroyltri-L-glutamate <=> L-Selenomethionine + Tetrahydropteroyltri-L-glutamate (R09365, EC 2.1.1.13, 2.1.1.14). Catalysed by 5-methyltetrahydrofolate--homocysteine methyltransferase: metH; 5-methyltetrahydropteroyltriglutamate--homocysteine methyltransferase: PPSQR21_048240; methionine synthase / methylenetetrahydrofolate reductase (NADH): PPSQR21_030880.
  L-Selenomethionine <=> Selenomethionyl-tRNA(Met). ATP + L-Selenomethionine + tRNA(Met) <=> AMP + Diphosphate + Selenomethionyl-tRNA(Met) (R04773, EC 6.1.1.10). Catalysed by methionyl-tRNA synthetase: metG (PPSQR21_030250).
  L-Selenocysteine <=> L-Selenocystathionine. O-Succinyl-L-homoserine + L-Selenocysteine <=> L-Selenocystathionine + Succinate (R04946, EC 2.5.1.48). Catalysed by cystathionine gamma-synthase: metC.
  D-Urobilinogen <=> Bilirubin beta-diglucuronide. Bilirubin beta-diglucuronide + 2 H2O + 3 Reduced acceptor <=> D-Urobilinogen + 2 D-Glucuronate + 3 Acceptor (R04979, EC 3.2.1.31). Catalysed by beta-glucuronidase: PPSQR21_025100.
  2',3'-Cyclic GMP <=> Guanosine 3'-phosphate. 2',3'-Cyclic GMP + H2O <=> Guanosine 3'-phosphate (R05135, EC 3.1.4.16). Catalysed by 2',3'-cyclic-nucleotide 2'-phosphodiesterase / 3'-nucleotidase: ushA, PPSQR21_043850; 2',3'-cyclic-nucleotide 2'-phosphodiesterase: PPSQR21_020460.
  Guanosine 3'-phosphate <=> Guanosine. Guanosine 3'-phosphate + H2O <=> Guanosine + Orthophosphate (R02148, EC 3.1.3.6). Catalysed by 2',3'-cyclic-nucleotide 2'-phosphodiesterase / 3'-nucleotidase: ushA, PPSQR21_043850.
  trans-3-Chloroacrylic acid <=> trans-3-Chloroallyl aldehyde. trans-3-Chloroallyl aldehyde + H2O <=> trans-3-Chloroacrylic acid + 2 H+ (R05237, EC 1.2.1.3). Catalysed by aldehyde dehydrogenase (NAD+): putA, PPSQR21_037100.
  trans-3-Chloroallyl aldehyde <=> trans-3-Chloro-2-propene-1-ol. trans-3-Chloro-2-propene-1-ol + NAD+ <=> trans-3-Chloroallyl aldehyde + NADH + H+ (R05233, EC 1.1.1.1). Catalysed by S-(hydroxymethyl)glutathione dehydrogenase / alcohol dehydrogenase: PPSQR21_050400; acetaldehyde dehydrogenase / alcohol dehydrogenase: PPSQR21_030310; alcohol dehydrogenase, propanol-preferring: adhP, PPSQR21_025320.
  cis-3-Chloroacrylic acid <=> cis-3-Chloroallyl aldehyde. cis-3-Chloroallyl aldehyde + H2O <=> cis-3-Chloroacrylic acid + 2 H+ (R05238, EC 1.2.1.3). Catalysed by aldehyde dehydrogenase (NAD+): putA, PPSQR21_037100.
  cis-3-Chloroallyl aldehyde <=> cis-3-Chloro-2-propene-1-ol. cis-3-Chloro-2-propene-1-ol + NAD+ <=> cis-3-Chloroallyl aldehyde + NADH + H+ (R05234, EC 1.1.1.1). Catalysed by S-(hydroxymethyl)glutathione dehydrogenase / alcohol dehydrogenase: PPSQR21_050400; acetaldehyde dehydrogenase / alcohol dehydrogenase: PPSQR21_030310; alcohol dehydrogenase, propanol-preferring: adhP, PPSQR21_025320.
  Chloroacetic acid <=> Chloroacetaldehyde. Chloroacetaldehyde + NAD+ + H2O <=> Chloroacetic acid + NADH + H+ (R05286, EC 1.2.1.3). Catalysed by aldehyde dehydrogenase (NAD+): putA, PPSQR21_037100.
  Chloroacetic acid <=> Glycolate. Chloroacetic acid + H2O <=> Glycolate + Hydrochloric acid (R05287, EC 3.8.1.2). Catalysed by 2-haloacid dehalogenase: PPSQR21_023860.
  4-Chlorocatechol <=> 5-Chloro-2-hydroxymuconic semialdehyde. 4-Chlorocatechol + Oxygen <=> 5-Chloro-2-hydroxymuconic semialdehyde (R05406, EC 1.13.11.2). Catalysed by catechol 2,3-dioxygenase: PPSQR21_025980.
  L-Allothreonine <=> Glycine. L-Allothreonine <=> Glycine + Acetaldehyde (R06171, EC 4.1.2.48). Catalysed by threonine aldolase: gLY1.
  (R)-Lipoate <=> Lipoyl-AMP. ATP + (R)-Lipoate <=> Diphosphate + Lipoyl-AMP (R07770, EC 6.3.1.20). Catalysed by lipoate---protein ligase: PPSQR21_013520.
  scyllo-Inositol <=> 2,4,6/3,5-Pentahydroxycyclohexanone. scyllo-Inositol + NADP+ <=> 2,4,6/3,5-Pentahydroxycyclohexanone + NADPH + H+ (R09954, EC 1.1.1.-). Catalysed by scyllo-inositol 2-dehydrogenase (NADP+): PPSQR21_009220, PPSQR21_025660.
  Linamarin <=> Acetone cyanohydrin. Linamarin + H2O <=> Acetone cyanohydrin + beta-D-Glucose (R10040, EC 3.2.1.21). Catalysed by beta-glucosidase: bglX, PPSQR21_009540, PPSQR21_011160, PPSQR21_024590, PPSQR21_035840, PPSQR21_048200; beta-glucosidase: PPSQR21_039390, PPSQR21_043480.
  Maltose 6'-phosphate <=> Maltose. Maltose 6'-phosphate + H2O <=> Maltose + Orthophosphate (R10486, EC 3.1.3.90). Catalysed by maltose 6'-phosphate phosphatase: elsH (PPSQR21_002530).
  Propane-1,2-diol <=> Hydroxyacetone. Propane-1,2-diol + NAD+ <=> Hydroxyacetone + NADH + H+ (R10717, EC 1.1.1.6). Catalysed by glycerol dehydrogenase: PPSQR21_026120, PPSQR21_032970, PPSQR21_037470.
  (S)-2-Aminobutanoate <=> 2-Oxobutanoate. (S)-2-Aminobutanoate + 2-Oxoglutarate <=> 2-Oxobutanoate + L-Glutamate (R10991, EC 2.6.1.42). Catalysed by branched-chain amino acid aminotransferase: PPSQR21_038920.
  (R)-Lipoate <=> Enzyme N6-(lipoyl)lysine. ATP + (R)-Lipoate + [Lipoyl-carrier protein]-L-lysine <=> Protein N6-(lipoyl)lysine + AMP + Diphosphate (R11143, EC 6.3.1.20). Catalysed by lipoate---protein ligase: PPSQR21_013520.
  Isomaltose <=> D-Glucose. Isomaltose + H2O <=> alpha-D-Glucose + D-Glucose (R01718, EC 3.2.1.10). Catalysed by oligo-1,6-glucosidase: amyA.
  Acyl-[acyl-carrier protein] <=> Acyl phosphate. Acyl-[acyl-carrier protein] + Orthophosphate <=> Acyl phosphate + Acyl-carrier protein (R12240, EC 2.3.1.274). Catalysed by phosphate acyltransferase: plsX (PPSQR21_019240).
  (R)-Lipoate <=> Lipoylprotein. ATP + (R)-Lipoate + Glycine cleavage system H <=> Lipoylprotein + AMP + Diphosphate (R12433, EC 6.3.1.20). Catalysed by lipoate---protein ligase: PPSQR21_013520.
  Dihydrolipoate <=> Dihydrolipoyl-AMP. ATP + Dihydrolipoate <=> Dihydrolipoyl-AMP + Diphosphate (R12434). Catalysed by lipoate---protein ligase: PPSQR21_013520.
  Daidzin <=> Daidzein. Daidzin + H2O <=> Daidzein + beta-D-Glucose (R13051, EC 3.2.1.21). Catalysed by beta-glucosidase: bglX, PPSQR21_009540, PPSQR21_011160, PPSQR21_024590, PPSQR21_035840, PPSQR21_048200; beta-glucosidase: PPSQR21_039390, PPSQR21_043480.
  Acyl-[acyl-carrier protein] + Malonyl-[acyl-carrier protein] <=> 3-Oxoacyl-[acyl-carrier protein] + CO2 + Acyl-carrier protein (R02768, EC 2.3.1.179). Catalysed by 3-oxoacyl-[acyl-carrier-protein] synthase II: fabB, PPSQR21_018270, PPSQR21_019290, PPSQR21_031820.

Other genes on the map:
  atpB (PPSQR21_047090): ATP synthase subunit a [K02108]
  atpF (PPSQR21_047070): ATP synthase subunit b [K02109]
  atpE (PPSQR21_047080): ATP synthase subunit c [K02110]
  atpA (PPSQR21_047050): proton-translocating ATPase alpha subunit [K02111; EC 7.1.2.2, 7.2.2.1]
  atpD (PPSQR21_047030): strongly ATP synthase subunit beta [K02112; EC 7.1.2.2, 7.2.2.1]
  atpH (PPSQR21_047060): ATP synthase subunit delta [K02113]
  atpC (PPSQR21_047020): ATP synthase subunit epsilon [K02114]
  atpG (PPSQR21_047040): ATP synthase subunit gamma [K02115]
  cyoC (PPSQR21_043440): transmembrane cytochrome o ubiquinol oxidase (subunit iii) oxidoreductase [K02299]
  cyoD (PPSQR21_043430): cytochrome o ubiquinol oxidase subunit iv [K02300]
  nagB (PPSQR21_040290): glucosamine-6-phosphate deaminase 1 [K02564; EC 3.5.99.6]
  PPSQR21_030550: glycosyl transferase family protein [K03693]
  PPSQR21_031130: glycosyl transferase family protein [K03693]
  ndh (PPSQR21_041230): fad-dependent pyridine nucleotide-disulfide oxidoreductase [K03885; EC 1.6.5.9]
  PPSQR21_049130: aminotransferase class iv yjld [K03885; EC 1.6.5.9]
  PPSQR21_041580: peptidoglycan glycosyltransferase [K05515; EC 3.4.16.4]
  dacC (PPSQR21_000890): d-ala-d-ala carboxypeptidase [K07258; EC 3.4.16.4]
  PPSQR21_029430: peptidase s11 d-alanyl-d-alanine carboxypeptidase 1 [K07258; EC 3.4.16.4]
  d-ala-d-ala carboxypeptidase dacf (PPSQR21_029630): serine peptidase; merops family s11 [K07258; EC 3.4.16.4]
  PPSQR21_051490: peptidase s11 d-alanyl-d-alanine carboxypeptidase 1 [K07258; EC 3.4.16.4]
  vanY (PPSQR21_005690): peptidase m15b and m15c dd-carboxypeptidase vany/endolysin [K07260; EC 3.4.17.14]
  ftsI (PPSQR21_033560): stage V sporulation protein d/sporulation specific d,d-transpeptidase [K08384]
  PPSQR21_033570: peptidoglycan glycosyltransferase [K08724]
  PPSQR21_027770: penicillin-binding protein [K12555; EC 2.4.99.28, 3.4.16.4]
  mrcB (PPSQR21_001180): penicillin-binding protein, 1a family [K21464; EC 2.4.99.28, 3.4.16.4]
  PPSQR21_041590: peptidoglycan glycosyltransferase [K21465]

Name of this pathway: Metabolic pathways - Paenibacillus polymyxa SQR-21
KEGG pathway ppq01100

Modules complete in this genome:
  Valine/isoleucine biosynthesis, pyruvate => valine / 2-oxobutanoate => isoleucine (M00019)
  Serine biosynthesis, glycerate-3P => serine (M00020)
  Cysteine biosynthesis, serine => cysteine (M00021)
  Shikimate pathway, phosphoenolpyruvate + erythrose-4P => chorismate (M00022)
  Riboflavin biosynthesis, plants and bacteria, GTP => riboflavin/FMN/FAD (M00125)
  Tetrahydrofolate biosynthesis, GTP => THF (M00126)
  C10-C20 isoprenoid biosynthesis, bacteria (M00364)
  Histidine biosynthesis, PRPP => histidine (M00026)
  Ornithine biosynthesis, glutamate => ornithine (M00028)
  De novo purine biosynthesis, PRPP + glutamine => IMP (M00048)
  Adenine ribonucleotide biosynthesis, IMP => ADP,ATP (M00049)
  Guanine ribonucleotide biosynthesis, IMP => GDP,GTP (M00050)
  Pyrimidine ribonucleotide biosynthesis, UMP => UDP/UTP,CDP/CTP (M00052)
  Deoxyribonucleotide biosynthesis, ADP/GDP/CDP/UDP => dATP/dGTP/dCTP/dUTP (M00053)
  Methionine salvage pathway (M00034)
  beta-Oxidation, acyl-CoA synthesis (M00086)
  GABA biosynthesis, eukaryotes, putrescine => GABA (M00135)
  Glucuronate degradation, glucuronate => pyruvate + glyceraldehyde-3P (M00061)
  C1-unit interconversion, prokaryotes (M00140)
  Formaldehyde assimilation, ribulose monophosphate pathway (M00345)
  Citrate cycle, first carbon oxidation, oxaloacetate => 2-oxoglutarate (M00010)
  Citrate cycle, second carbon oxidation, 2-oxoglutarate => oxaloacetate (M00011)
  Glycolysis, core module involving three-carbon compounds (M00002)
  Pentose phosphate pathway (Pentose phosphate cycle) (M00004)
  PRPP biosynthesis, ribose-5P => PRPP (M00005)
  Pentose phosphate pathway, oxidative phase, glucose-6P => ribulose-5P (M00006)
  Glycolysis (Embden-Meyerhof pathway), glucose => pyruvate (M00001)
  NAD biosynthesis, aspartate => quinolinate => NAD (M00115)
  Pantothenate biosynthesis, valine/L-aspartate => pantothenate (M00119)
  Lysine biosynthesis, acetyl-DAP pathway, aspartate => lysine (M00525)
  Pentose phosphate pathway, non-oxidative phase, fructose-6P => ribose-5P (M00007)
  Citrate cycle (TCA cycle, Krebs cycle) (M00009)
  Proline biosynthesis, glutamate => proline (M00015)
  Methionine biosynthesis, aspartate => homoserine => methionine (M00017)
  Threonine biosynthesis, aspartate => homoserine => threonine (M00018)
  Coenzyme A biosynthesis, pantothenate => CoA (M00120)
  Heme biosynthesis, plants and bacteria, glutamate => heme (M00121)
  Cobalamin biosynthesis, cobyrinate a,c-diamide => cobalamin (M00122)
  C5 isoprenoid biosynthesis, non-mevalonate pathway (M00096)
  UDP-Glc biosynthesis, Glc => UDP-Glc (M00549)
  Glycine cleavage system (M00621)
  Galactose degradation, Leloir pathway, galactose => alpha-D-glucose-1P (M00632)
  Assimilatory nitrate reduction, nitrate => ammonia (M00531)
  UDP-Gal biosynthesis, Gal => UDP-Gal (M00554)
  Isoleucine biosynthesis, threonine => 2-oxobutanoate => isoleucine (M00570)
  Galacturonate degradation, bacteria, galacturonate => pyruvate + glyceraldehyde-3P (M00631)
  F-type ATPase, prokaryotes and chloroplasts (M00157)
  Phosphate acetyltransferase-acetate kinase pathway, acetyl-CoA => acetate (M00579)
  Pentose phosphate pathway, archaea, fructose-6P => ribose-5P (M00580)
  Leucine biosynthesis, 2-oxoisovalerate => 2-oxoisocaproate (M00432)
  Fatty acid biosynthesis, initiation (M00082)
  Fatty acid biosynthesis, elongation (M00083)
  CAM (Crassulacean acid metabolism), dark (M00168)
  Pyruvate oxidation, pyruvate => acetyl-CoA (M00307)
  Phosphatidylethanolamine (PE) biosynthesis, PA => PS => PE (M00093)
  Arginine biosynthesis, ornithine => arginine (M00844)
  dTDP-L-Rha biosynthesis, Glc-1P => dTDP-L-Rha (M00793)
  Glycogen biosynthesis, glucose-1P => glycogen/starch (M00854)
  Lipoic acid biosynthesis, plants and bacteria, octanoyl-ACP => dihydrolipoyl-E2/H (M00881)
  Molybdenum cofactor biosynthesis, GTP => molybdenum cofactor (M00880)
  Pyrimidine deoxyribonucleotide biosynthesis, UDP => dTTP (M00938)
  Heme biosynthesis, bacteria, glutamyl-tRNA => coproporphyrin III => heme (M00926)
  UDP-GlcNAc biosynthesis, prokaryotes, Fru-6P => UDP-GlcNAc (M00909)
  Pyridoxal phosphate biosynthesis, R5P + glyceraldehyde-3P + glutamine => pyridoxal-P (M00916)
  Thiamine salvage pathway, HMP/HET => TMP (M00899)
  UDP-MurNAc biosynthesis, Fru-6P => UDP-MurNAc (M00995)
  GDP-L-Fuc biosynthesis, GDP-Man => GDP-L-Fuc (M01016)
  PreQ1 biosynthesis, GTP => 7-Aminomethyl-7-deazaguanine (M00988)

Related pathways:
  Glycolysis / Gluconeogenesis; Citrate cycle (TCA cycle); Pentose phosphate pathway; Pentose and glucuronate interconversions; Fructose and mannose metabolism; Galactose metabolism; Ascorbate and aldarate metabolism; Fatty acid biosynthesis; Fatty acid degradation; Ubiquinone and other terpenoid-quinone biosynthesis; Oxidative phosphorylation; Arginine biosynthesis; Purine metabolism; Pyrimidine metabolism; Alanine, aspartate and glutamate metabolism; Glycine, serine and threonine metabolism; Monobactam biosynthesis; Cysteine and methionine metabolism; Valine, leucine and isoleucine degradation; Valine, leucine and isoleucine biosynthesis; Lysine biosynthesis; Lysine degradation; Arginine and proline metabolism; Carbapenem biosynthesis; Histidine metabolism; Tyrosine metabolism; Phenylalanine metabolism; Chlorocyclohexane and chlorobenzene degradation; Benzoate degradation; Tryptophan metabolism; Phenylalanine, tyrosine and tryptophan biosynthesis; Novobiocin biosynthesis; beta-Alanine metabolism; Taurine and hypotaurine metabolism; Phosphonate and phosphinate metabolism; Selenocompound metabolism; Cyanoamino acid metabolism; D-Amino acid metabolism; Glutathione metabolism; Starch and sucrose metabolism; Other glycan degradation; Amino sugar and nucleotide sugar metabolism; Streptomycin biosynthesis; Polyketide sugar unit biosynthesis; Acarbose and validamycin biosynthesis; O-Antigen nucleotide sugar biosynthesis; O-Antigen repeat unit biosynthesis; Exopolysaccharide biosynthesis; Peptidoglycan biosynthesis; Teichoic acid biosynthesis; Glycerolipid metabolism; Inositol phosphate metabolism; Glycerophospholipid metabolism; Sphingolipid metabolism; Pyruvate metabolism; Xylene degradation; Chloroalkane and chloroalkene degradation; Naphthalene degradation; Aminobenzoate degradation; Glyoxylate and dicarboxylate metabolism; Propanoate metabolism; Styrene degradation; Butanoate metabolism; C5-Branched dibasic acid metabolism; One carbon pool by folate; Methane metabolism; Carbon fixation by Calvin cycle; Other carbon fixation pathways; Thiamine metabolism; Riboflavin metabolism; Vitamin B6 metabolism; Nicotinate and nicotinamide metabolism; Pantothenate and CoA biosynthesis; Biotin metabolism; Lipoic acid metabolism; Folate biosynthesis; Porphyrin metabolism; Terpenoid backbone biosynthesis; Nitrogen metabolism; Sulfur metabolism; Degradation of flavonoids; Biosynthesis of various plant secondary metabolites
